Pathway: Fatty acid metabolism - Mycolicibacterium holsaticum
KEGG pathway mhol01212
Organism: Mycolicibacterium holsaticum (Prokaryotes > Bacteria > Actinomycetota > Mycolicibacterium)
Projected from a reference pathway through KEGG orthologs, so not all of it need apply to this organism.
Only part of this genome's gene assignments is listed here.
Class: Pathway map

beta-Oxidation (module M00087, complete in this genome):
(1) Palmitoyl-CoA => trans-Hexadec-2-enoyl-CoA. Palmitoyl-CoA + FAD <=> trans-Hexadec-2-enoyl-CoA + FADH2 (R01279, EC 1.3.8.7). Catalysed by acyl-CoA dehydrogenase: K3U96_08180, K3U96_15120, K3U96_26225, K3U96_26510.
(2) trans-Hexadec-2-enoyl-CoA <=> (S)-3-Hydroxyhexadecanoyl-CoA. (S)-3-Hydroxyhexadecanoyl-CoA <=> trans-Hexadec-2-enoyl-CoA + H2O (R04738, EC 4.2.1.17). Catalysed by enoyl-CoA hydratase: K3U96_05770, K3U96_08995, K3U96_14140, K3U96_17480; 3-hydroxyacyl-CoA dehydrogenase / enoyl-CoA hydratase / 3-hydroxybutyryl-CoA epimerase: K3U96_04230.
(3) (S)-3-Hydroxyhexadecanoyl-CoA <=> 3-Oxopalmitoyl-CoA. (S)-3-Hydroxyhexadecanoyl-CoA + NAD+ <=> 3-Oxopalmitoyl-CoA + NADH + H+ (R04737, EC 1.1.1.35). Catalysed by 3-hydroxyacyl-CoA dehydrogenase / enoyl-CoA hydratase / 3-hydroxybutyryl-CoA epimerase: K3U96_04230.
(4) 3-Oxopalmitoyl-CoA <=> Tetradecanoyl-CoA + Acetyl-CoA. Tetradecanoyl-CoA + Acetyl-CoA <=> CoA + 3-Oxopalmitoyl-CoA (R03991, EC 2.3.1.16). Catalysed by acetyl-CoA acyltransferase: K3U96_14865.
(5) Tetradecanoyl-CoA => trans-Tetradec-2-enoyl-CoA. Tetradecanoyl-CoA + FAD <=> trans-Tetradec-2-enoyl-CoA + FADH2 (R03990, EC 1.3.8.7). Catalysed by acyl-CoA dehydrogenase: K3U96_08180, K3U96_15120, K3U96_26225, K3U96_26510.
(6) trans-Tetradec-2-enoyl-CoA <=> (S)-3-Hydroxytetradecanoyl-CoA. (S)-3-Hydroxytetradecanoyl-CoA <=> trans-Tetradec-2-enoyl-CoA + H2O (R04740, EC 4.2.1.17). Catalysed by enoyl-CoA hydratase: K3U96_05770, K3U96_08995, K3U96_14140, K3U96_17480; 3-hydroxyacyl-CoA dehydrogenase / enoyl-CoA hydratase / 3-hydroxybutyryl-CoA epimerase: K3U96_04230.
(7) (S)-3-Hydroxytetradecanoyl-CoA <=> 3-Oxotetradecanoyl-CoA. (S)-3-Hydroxytetradecanoyl-CoA + NAD+ <=> 3-Oxotetradecanoyl-CoA + NADH (R04739, EC 1.1.1.35). Catalysed by 3-hydroxyacyl-CoA dehydrogenase / enoyl-CoA hydratase / 3-hydroxybutyryl-CoA epimerase: K3U96_04230.
(8) 3-Oxotetradecanoyl-CoA <=> Lauroyl-CoA + Acetyl-CoA. Lauroyl-CoA + Acetyl-CoA <=> CoA + 3-Oxotetradecanoyl-CoA (R03858, EC 2.3.1.16). Catalysed by acetyl-CoA acyltransferase: K3U96_14865.
(9) Lauroyl-CoA => 2-trans-Dodecenoyl-CoA. Lauroyl-CoA + FAD <=> 2-trans-Dodecenoyl-CoA + FADH2 (R03857, EC 1.3.8.7). Catalysed by acyl-CoA dehydrogenase: K3U96_08180, K3U96_15120, K3U96_26225, K3U96_26510.
(10) 2-trans-Dodecenoyl-CoA <=> (S)-3-Hydroxydodecanoyl-CoA. (S)-3-Hydroxydodecanoyl-CoA <=> 2-trans-Dodecenoyl-CoA + H2O (R04170, EC 4.2.1.17). Catalysed by enoyl-CoA hydratase: K3U96_05770, K3U96_08995, K3U96_14140, K3U96_17480; 3-hydroxyacyl-CoA dehydrogenase / enoyl-CoA hydratase / 3-hydroxybutyryl-CoA epimerase: K3U96_04230.
(11) (S)-3-Hydroxydodecanoyl-CoA <=> 3-Oxododecanoyl-CoA. (S)-3-Hydroxydodecanoyl-CoA + NAD+ <=> 3-Oxododecanoyl-CoA + NADH + H+ (R04741, EC 1.1.1.35). Catalysed by 3-hydroxyacyl-CoA dehydrogenase / enoyl-CoA hydratase / 3-hydroxybutyryl-CoA epimerase: K3U96_04230.
(12) 3-Oxododecanoyl-CoA <=> Decanoyl-CoA + Acetyl-CoA. Decanoyl-CoA + Acetyl-CoA <=> CoA + 3-Oxododecanoyl-CoA (R04742, EC 2.3.1.16). Catalysed by acetyl-CoA acyltransferase: K3U96_14865.
(13) Decanoyl-CoA => trans-Dec-2-enoyl-CoA. Decanoyl-CoA + FAD <=> trans-Dec-2-enoyl-CoA + FADH2 (R04754, EC 1.3.8.7). Catalysed by acyl-CoA dehydrogenase: K3U96_08180, K3U96_15120, K3U96_26225, K3U96_26510.
(14) trans-Dec-2-enoyl-CoA <=> (S)-Hydroxydecanoyl-CoA. (S)-Hydroxydecanoyl-CoA <=> trans-Dec-2-enoyl-CoA + H2O (R04744, EC 4.2.1.17). Catalysed by enoyl-CoA hydratase: K3U96_05770, K3U96_08995, K3U96_14140, K3U96_17480; 3-hydroxyacyl-CoA dehydrogenase / enoyl-CoA hydratase / 3-hydroxybutyryl-CoA epimerase: K3U96_04230.
(15) (S)-Hydroxydecanoyl-CoA <=> 3-Oxodecanoyl-CoA. Reaction R04743.
(16) 3-Oxodecanoyl-CoA <=> Octanoyl-CoA + Acetyl-CoA. Octanoyl-CoA + Acetyl-CoA <=> CoA + 3-Oxodecanoyl-CoA (R03778, EC 2.3.1.16). Catalysed by acetyl-CoA acyltransferase: K3U96_14865.
(17) Octanoyl-CoA => trans-Oct-2-enoyl-CoA. Octanoyl-CoA + FAD <=> trans-Oct-2-enoyl-CoA + FADH2 (R03777, EC 1.3.8.7). Catalysed by acyl-CoA dehydrogenase: K3U96_08180, K3U96_15120, K3U96_26225, K3U96_26510.
(18) trans-Oct-2-enoyl-CoA <=> (S)-3-Hydroxyoctanoyl-CoA. (S)-3-Hydroxyoctanoyl-CoA <=> trans-Oct-2-enoyl-CoA + H2O (R04746, EC 4.2.1.17). Catalysed by enoyl-CoA hydratase: K3U96_05770, K3U96_08995, K3U96_14140, K3U96_17480; 3-hydroxyacyl-CoA dehydrogenase / enoyl-CoA hydratase / 3-hydroxybutyryl-CoA epimerase: K3U96_04230.
(19) (S)-3-Hydroxyoctanoyl-CoA <=> 3-Oxooctanoyl-CoA. (S)-3-Hydroxyoctanoyl-CoA + NAD+ <=> 3-Oxooctanoyl-CoA + NADH + H+ (R04745, EC 1.1.1.35). Catalysed by 3-hydroxyacyl-CoA dehydrogenase / enoyl-CoA hydratase / 3-hydroxybutyryl-CoA epimerase: K3U96_04230.
(20) 3-Oxooctanoyl-CoA <=> Hexanoyl-CoA + Acetyl-CoA. Hexanoyl-CoA + Acetyl-CoA <=> CoA + 3-Oxooctanoyl-CoA (R04747, EC 2.3.1.16). Catalysed by acetyl-CoA acyltransferase: K3U96_14865.
(21) Hexanoyl-CoA => trans-Hex-2-enoyl-CoA. Hexanoyl-CoA + FAD <=> trans-Hex-2-enoyl-CoA + FADH2 (R04751, EC 1.3.8.7). Catalysed by acyl-CoA dehydrogenase: K3U96_08180, K3U96_15120, K3U96_26225, K3U96_26510.
(22) trans-Hex-2-enoyl-CoA <=> (S)-Hydroxyhexanoyl-CoA. (S)-Hydroxyhexanoyl-CoA <=> trans-Hex-2-enoyl-CoA + H2O (R04749, EC 4.2.1.17). Catalysed by enoyl-CoA hydratase: K3U96_05770, K3U96_08995, K3U96_14140, K3U96_17480; 3-hydroxyacyl-CoA dehydrogenase / enoyl-CoA hydratase / 3-hydroxybutyryl-CoA epimerase: K3U96_04230.
(23) (S)-Hydroxyhexanoyl-CoA <=> 3-Oxohexanoyl-CoA. (S)-Hydroxyhexanoyl-CoA + NAD+ <=> 3-Oxohexanoyl-CoA + NADH + H+ (R04748, EC 1.1.1.35). Catalysed by 3-hydroxyacyl-CoA dehydrogenase / enoyl-CoA hydratase / 3-hydroxybutyryl-CoA epimerase: K3U96_04230.
(24) 3-Oxohexanoyl-CoA <=> Butanoyl-CoA + Acetyl-CoA. Acetyl-CoA + Butanoyl-CoA <=> CoA + 3-Oxohexanoyl-CoA (R01177, EC 2.3.1.16, 2.3.1.9). Catalysed by acetyl-CoA C-acetyltransferase: K3U96_00365, K3U96_03180, K3U96_03250, K3U96_03385, K3U96_04225, K3U96_04925, K3U96_05790, K3U96_07630, K3U96_07950, K3U96_08620, K3U96_08705, K3U96_12595, K3U96_17850, K3U96_17920, K3U96_17980, K3U96_25290, K3U96_26285; acetyl-CoA acyltransferase: K3U96_14865.
(25) Butanoyl-CoA <=> Crotonoyl-CoA. Butanoyl-CoA + FAD <=> FADH2 + Crotonoyl-CoA (R01175, EC 1.3.8.7). Catalysed by acyl-CoA dehydrogenase: K3U96_08180, K3U96_15120, K3U96_26225, K3U96_26510.
(26) Crotonoyl-CoA <=> (S)-3-Hydroxybutanoyl-CoA. (S)-3-Hydroxybutanoyl-CoA <=> Crotonoyl-CoA + H2O (R03026, EC 4.2.1.17). Catalysed by enoyl-CoA hydratase: K3U96_05770, K3U96_08995, K3U96_14140, K3U96_17480; 3-hydroxyacyl-CoA dehydrogenase / enoyl-CoA hydratase / 3-hydroxybutyryl-CoA epimerase: K3U96_04230.
(27) (S)-3-Hydroxybutanoyl-CoA <=> Acetoacetyl-CoA. (S)-3-Hydroxybutanoyl-CoA + NAD+ <=> Acetoacetyl-CoA + NADH + H+ (R01975, EC 1.1.1.35). Catalysed by 3-hydroxyacyl-CoA dehydrogenase / enoyl-CoA hydratase / 3-hydroxybutyryl-CoA epimerase: K3U96_04230.
(28) Acetoacetyl-CoA <=> Acetyl-CoA. 2 Acetyl-CoA <=> CoA + Acetoacetyl-CoA (R00238, EC 2.3.1.16, 2.3.1.9). Catalysed by acetyl-CoA C-acetyltransferase: K3U96_00365, K3U96_03180, K3U96_03250, K3U96_03385, K3U96_04225, K3U96_04925, K3U96_05790, K3U96_07630, K3U96_07950, K3U96_08620, K3U96_08705, K3U96_12595, K3U96_17850, K3U96_17920, K3U96_17980, K3U96_25290, K3U96_26285; acetyl-CoA acyltransferase: K3U96_14865.

Fatty acid biosynthesis, elongation (module M00083, complete in this genome):
(1) Acetyl-[acyl-carrier protein] + Malonyl-[acyl-carrier protein] => Acetoacetyl-[acp]. Reaction R04355.
(2) Acetoacetyl-[acp] => (3R)-3-Hydroxybutanoyl-[acyl-carrier protein]. (3R)-3-Hydroxybutanoyl-[acyl-carrier protein] + NADP+ <=> Acetoacetyl-[acp] + NADPH + H+ (R04533, EC 1.1.1.100). Catalysed by 3-oxoacyl-[acyl-carrier protein] reductase: K3U96_08060, K3U96_09655, fabG (K3U96_17985), K3U96_26185.
(3) (3R)-3-Hydroxybutanoyl-[acyl-carrier protein] => But-2-enoyl-[acyl-carrier protein]. Reaction R04428.
(4) But-2-enoyl-[acyl-carrier protein] => Butyryl-[acp]. Butyryl-[acp] + NAD+ <=> But-2-enoyl-[acyl-carrier protein] + NADH + H+ (R04429, EC 1.3.1.9). Catalysed by enoyl-[acyl-carrier protein] reductase II: K3U96_18065.
(5) Butyryl-[acp] + Malonyl-[acyl-carrier protein] => 3-Oxohexanoyl-[acp]. Reaction R04952.
(6) 3-Oxohexanoyl-[acp] => (3R)-3-Hydroxyhexanoyl-[acyl-carrier protein]. (3R)-3-Hydroxyhexanoyl-[acyl-carrier protein] + NADP+ <=> 3-Oxohexanoyl-[acp] + NADPH + H+ (R04953, EC 1.1.1.100). Catalysed by 3-oxoacyl-[acyl-carrier protein] reductase: K3U96_08060, K3U96_09655, fabG, K3U96_26185.
(7) (3R)-3-Hydroxyhexanoyl-[acyl-carrier protein] => trans-Hex-2-enoyl-[acp]. Reaction R04954.
(8) trans-Hex-2-enoyl-[acp] => Hexanoyl-[acp]. Hexanoyl-[acp] + NAD+ <=> trans-Hex-2-enoyl-[acp] + NADH + H+ (R04955, EC 1.3.1.9). Catalysed by enoyl-[acyl-carrier protein] reductase II: K3U96_18065.
(9) Hexanoyl-[acp] + Malonyl-[acyl-carrier protein] => 3-Oxooctanoyl-[acp]. Reaction R04957.
(10) 3-Oxooctanoyl-[acp] => (3R)-3-Hydroxyoctanoyl-[acyl-carrier protein]. (3R)-3-Hydroxyoctanoyl-[acyl-carrier protein] + NADP+ <=> 3-Oxooctanoyl-[acp] + NADPH + H+ (R04536, EC 1.1.1.100). Catalysed by 3-oxoacyl-[acyl-carrier protein] reductase: K3U96_08060, K3U96_09655, fabG, K3U96_26185.
(11) (3R)-3-Hydroxyoctanoyl-[acyl-carrier protein] => trans-Oct-2-enoyl-[acp]. Reaction R04537.
(12) trans-Oct-2-enoyl-[acp] => Octanoyl-[acp]. Octanoyl-[acp] + NAD+ <=> trans-Oct-2-enoyl-[acp] + NADH + H+ (R04958, EC 1.3.1.9). Catalysed by enoyl-[acyl-carrier protein] reductase II: K3U96_18065.
(13) Octanoyl-[acp] + Malonyl-[acyl-carrier protein] => 3-Oxodecanoyl-[acp]. Reaction R04960.
(14) 3-Oxodecanoyl-[acp] => (3R)-3-Hydroxydecanoyl-[acyl-carrier protein]. (3R)-3-Hydroxydecanoyl-[acyl-carrier protein] + NADP+ <=> 3-Oxodecanoyl-[acp] + NADPH (R04534, EC 1.1.1.100). Catalysed by 3-oxoacyl-[acyl-carrier protein] reductase: K3U96_08060, K3U96_09655, fabG, K3U96_26185.
(15) (3R)-3-Hydroxydecanoyl-[acyl-carrier protein] => trans-Dec-2-enoyl-[acp]. Reaction R04535.
(16) trans-Dec-2-enoyl-[acp] => Decanoyl-[acp]. Decanoyl-[acp] + NAD+ <=> trans-Dec-2-enoyl-[acp] + NADH + H+ (R04961, EC 1.3.1.9). Catalysed by enoyl-[acyl-carrier protein] reductase II: K3U96_18065.
(17) Decanoyl-[acp] + Malonyl-[acyl-carrier protein] => 3-Oxododecanoyl-[acp]. Reaction R04963.
(18) 3-Oxododecanoyl-[acp] => (3R)-3-Hydroxydodecanoyl-[acyl-carrier protein]. (3R)-3-Hydroxydodecanoyl-[acyl-carrier protein] + NADP+ <=> 3-Oxododecanoyl-[acp] + NADPH + H+ (R04964, EC 1.1.1.100). Catalysed by 3-oxoacyl-[acyl-carrier protein] reductase: K3U96_08060, K3U96_09655, fabG, K3U96_26185.
(19) (3R)-3-Hydroxydodecanoyl-[acyl-carrier protein] => trans-Dodec-2-enoyl-[acp]. Reaction R04965.
(20) trans-Dodec-2-enoyl-[acp] => Dodecanoyl-[acyl-carrier protein]. Dodecanoyl-[acyl-carrier protein] + NAD+ <=> trans-Dodec-2-enoyl-[acp] + NADH + H+ (R04724, EC 1.3.1.9). Catalysed by enoyl-[acyl-carrier protein] reductase II: K3U96_18065.
(21) Dodecanoyl-[acyl-carrier protein] + Malonyl-[acyl-carrier protein] => 3-Oxotetradecanoyl-[acp]. Reaction R04726.
(22) 3-Oxotetradecanoyl-[acp] => (3R)-3-Hydroxytetradecanoyl-[acyl-carrier protein]. (3R)-3-Hydroxytetradecanoyl-[acyl-carrier protein] + NADP+ <=> 3-Oxotetradecanoyl-[acp] + NADPH + H+ (R04566, EC 1.1.1.100). Catalysed by 3-oxoacyl-[acyl-carrier protein] reductase: K3U96_08060, K3U96_09655, fabG, K3U96_26185.
(23) (3R)-3-Hydroxytetradecanoyl-[acyl-carrier protein] => trans-Tetradec-2-enoyl-[acp]. Reaction R04568.
(24) trans-Tetradec-2-enoyl-[acp] => Tetradecanoyl-[acp]. Tetradecanoyl-[acp] + NAD+ <=> trans-Tetradec-2-enoyl-[acp] + NADH + H+ (R04966, EC 1.3.1.9). Catalysed by enoyl-[acyl-carrier protein] reductase II: K3U96_18065.
(25) Tetradecanoyl-[acp] + Malonyl-[acyl-carrier protein] => 3-Oxohexadecanoyl-[acp]. Reaction R04968.
(26) 3-Oxohexadecanoyl-[acp] => (3R)-3-Hydroxypalmitoyl-[acyl-carrier protein]. (3R)-3-Hydroxypalmitoyl-[acyl-carrier protein] + NADP+ <=> 3-Oxohexadecanoyl-[acp] + NADPH + H+ (R04543, EC 1.1.1.100). Catalysed by 3-oxoacyl-[acyl-carrier protein] reductase: K3U96_08060, K3U96_09655, fabG, K3U96_26185.
(27) (3R)-3-Hydroxypalmitoyl-[acyl-carrier protein] => trans-Hexadec-2-enoyl-[acp]. Reaction R04544.
(28) trans-Hexadec-2-enoyl-[acp] => Hexadecanoyl-[acp]. Hexadecanoyl-[acp] + NAD+ <=> trans-Hexadec-2-enoyl-[acp] + NADH + H+ (R04969, EC 1.3.1.9). Catalysed by enoyl-[acyl-carrier protein] reductase II: K3U96_18065.

Further reactions:
Acetyl-CoA => Malonyl-CoA. ATP + Acetyl-CoA + HCO3- <=> ADP + Orthophosphate + Malonyl-CoA (R00742, EC 6.4.1.2). Catalysed by acetyl-CoA carboxylase biotin carboxyl carrier protein: K3U96_19140.
3-Oxostearoyl-[acp] => (3R)-3-Hydroxyoctadecanoyl-[acyl-carrier protein]. 3-Oxostearoyl-[acp] + NADPH + H+ <=> (3R)-3-Hydroxyoctadecanoyl-[acyl-carrier protein] + NADP+ (R07763, EC 1.1.1.100). Catalysed by 3-oxoacyl-[acyl-carrier protein] reductase: K3U96_08060, K3U96_09655, fabG, K3U96_26185.
(2E)-Octadecenoyl-[acp] => Octadecanoyl-[acyl-carrier protein]. (2E)-Octadecenoyl-[acp] + NADH + H+ <=> Octadecanoyl-[acyl-carrier protein] + NAD+ (R07765, EC 1.3.1.9). Catalysed by enoyl-[acyl-carrier protein] reductase II: K3U96_18065.

Modules complete in this genome:
Fatty acid biosynthesis, elongation (M00083)
beta-Oxidation (M00087)
